Pathway: Metabolic pathways - Vibrio cholerae O1 2012EL-2176 (part 6 of 8)
KEGG pathway vcq01100
Organism: Vibrio cholerae O1 2012EL-2176 (Prokaryotes > Bacteria > other Gammaproteobacteria > Vibrio)
Genes are placed on KEGG's reference pathway by orthology. The organism may not use every step.

## Further reactions
Oxaloacetate <=> Pyruvate. Oxaloacetate + 2 Sodium cation <=> Pyruvate + CO2 + 2 Sodium cation (R12212, EC 7.2.4.2). Catalysed by oxaloacetate decarboxylase (Na+ extruding) subunit alpha: EN18_07345, EN18_19755; oxaloacetate decarboxylase (Na+ extruding) subunit gamma: EN18_07350, EN18_19750; carboxybiotin decarboxylase: EN18_07340, EN18_19760.
Glyoxylate <=> Glycolate. Glycolate + NAD+ <=> Glyoxylate + NADH + H+ (R00717, EC 1.1.1.29). Catalysed by glycerate dehydrogenase: EN18_15575.
2-Oxoglutarate <=> Succinyl-CoA. 2-Oxoglutarate + CoA + NAD+ <=> Succinyl-CoA + CO2 + NADH + H+ (R08549, EC 1.2.1.105). Catalysed by 2-oxoglutarate dehydrogenase E1 component: EN18_13530; dihydrolipoyl dehydrogenase: EN18_15095, EN18_16220; 2-oxoglutarate dehydrogenase E2 component (dihydrolipoamide succinyltransferase): EN18_13525.
D-Glutamate <=> D-Glutamine. D-Glutamine + H2O <=> D-Glutamate + Ammonia (R01579, EC 3.5.1.2). Catalysed by glutaminase: EN18_19305.
L-Glutamine <=> D-Glutamine (R00579, EC 5.1.1.10). Catalysed by amino-acid racemase: EN18_09845.
2-Methylprop-2-enoyl-CoA <=> (S)-3-Hydroxyisobutyryl-CoA. 2-Methylprop-2-enoyl-CoA + H2O <=> (S)-3-Hydroxyisobutyryl-CoA (R04224, EC 4.2.1.17). Catalysed by 3-hydroxyacyl-CoA dehydrogenase / enoyl-CoA hydratase / 3-hydroxybutyryl-CoA epimerase: fadJ; 3-hydroxyacyl-CoA dehydrogenase / enoyl-CoA hydratase / 3-hydroxybutyryl-CoA epimerase / enoyl-CoA isomerase: fadB.
(S)-3-Hydroxyisobutyrate <=> (S)-Methylmalonate semialdehyde. (S)-3-Hydroxyisobutyrate + NAD+ <=> (S)-Methylmalonate semialdehyde + NADH + H+ (R05066, EC 1.1.1.31). Catalysed by 3-hydroxyisobutyrate dehydrogenase: EN18_03820.
(9Z,12Z,15Z)-Octadecatrienoic acid <=> Phosphatidylcholine. Phosphatidylcholine + H2O <=> 2-Acyl-sn-glycero-3-phosphocholine + (9Z,12Z,15Z)-Octadecatrienoic acid (R07860, EC 3.1.1.32). Catalysed by cGAMP-activated phospholipase: EN18_17805.
D-Phenylalanine <=> Phenylpyruvate. D-Phenylalanine + H2O + Quinone <=> Phenylpyruvate + Ammonia + Hydroquinone (R01374, EC 1.4.5.1). Catalysed by D-amino-acid dehydrogenase: EN18_07310.
Phenylpyruvate <=> 2-Hydroxyphenylacetate. Phenylpyruvate + Oxygen <=> 2-Hydroxyphenylacetate + CO2 (R01372, EC 1.13.11.27). Catalysed by 4-hydroxyphenylpyruvate dioxygenase: EN18_09995.
L-Phenylalanine <=> 2-Phenylacetamide. L-Phenylalanine + Oxygen <=> 2-Phenylacetamide + CO2 (R00698, EC 1.11.1.21). Catalysed by catalase-peroxidase: EN18_10990.
L-Phenylalanine <=> L-Tyrosine. Tetrahydrobiopterin + L-Phenylalanine + Oxygen <=> Dihydrobiopterin + L-Tyrosine + H2O (R01795, EC 1.14.16.1). Catalysed by phenylalanine-4-hydroxylase: phhA (EN18_02465).
4-Coumaryl alcohol <=> p-Hydroxyphenyl lignin (R04007, EC 1.11.1.21). Catalysed by catalase-peroxidase: EN18_10990.
Coniferyl alcohol <=> Guaiacyl lignin (R02596, EC 1.11.1.21). Catalysed by catalase-peroxidase: EN18_10990.
Sinapyl alcohol <=> Syringyl lignin (R03919, EC 1.11.1.21). Catalysed by catalase-peroxidase: EN18_10990.
Itaconate <=> Itaconyl-CoA. ATP + Itaconate + CoA <=> ADP + Orthophosphate + Itaconyl-CoA (R02404, EC 6.2.1.5). Catalysed by succinyl-CoA synthetase alpha subunit: EN18_13515; succinyl-CoA synthetase beta subunit: sucC.
Glycerone phosphate <=> Methylglyoxal. Glycerone phosphate <=> Methylglyoxal + Orthophosphate (R01016, EC 4.2.3.3). Catalysed by methylglyoxal synthase: EN18_01910.
GTP <=> GMP. GTP + H2O <=> GMP + Diphosphate (R00426, EC 3.6.1.9). Catalysed by nucleoside triphosphate diphosphatase: EN18_15290.
GTP <=> Guanosine 3'-diphosphate 5'-triphosphate. ATP + GTP <=> AMP + Guanosine 3'-diphosphate 5'-triphosphate (R00429, EC 2.7.6.5). Catalysed by GTP pyrophosphokinase: relA (EN18_15295); GTP diphosphokinase / guanosine-3',5'-bis(diphosphate) 3'-diphosphatase: EN18_16550.
Guanosine 3'-diphosphate 5'-triphosphate <=> Guanosine 3',5'-bis(diphosphate). Guanosine 3'-diphosphate 5'-triphosphate + H2O <=> Guanosine 3',5'-bis(diphosphate) + Orthophosphate (R03409, EC 3.6.1.11, 3.6.1.40). Catalysed by exopolyphosphatase / guanosine-5'-triphosphate,3'-diphosphate pyrophosphatase: EN18_07020, EN18_18380.
Guanosine 3',5'-bis(diphosphate) <=> GDP. Guanosine 3',5'-bis(diphosphate) + H2O <=> GDP + Diphosphate (R00336, EC 3.1.7.2). Catalysed by GTP diphosphokinase / guanosine-3',5'-bis(diphosphate) 3'-diphosphatase: EN18_16550.
GDP <=> GTP. GTP + Pyruvate <=> GDP + Phosphoenolpyruvate (R00430, EC 2.7.1.40). Catalysed by pyruvate kinase: EN18_01895, EN18_13135, EN18_19465.
GTP <=> 3',5'-Cyclic GMP. GTP <=> 3',5'-Cyclic GMP + Diphosphate (R00434, EC 4.6.1.1). Catalysed by adenylate cyclase, class 1: cyaA (EN18_16955).
GMP <=> Guanosine. ATP + Guanosine <=> ADP + GMP (R01228, EC 2.7.1.73). Catalysed by inosine kinase: EN18_02345, EN18_08965.
Guanine <=> GMP. GMP + Diphosphate <=> Guanine + 5-Phospho-alpha-D-ribose 1-diphosphate (R01229, EC 2.4.2.22, 2.4.2.8). Catalysed by hypoxanthine phosphoribosyltransferase: EN18_19910; xanthine phosphoribosyltransferase: EN18_14475.
Xanthine <=> Xanthosine 5'-phosphate. Xanthosine 5'-phosphate + Diphosphate <=> Xanthine + 5-Phospho-alpha-D-ribose 1-diphosphate (R02142, EC 2.4.2.22, 2.4.2.8). Catalysed by hypoxanthine phosphoribosyltransferase: EN18_19910; xanthine phosphoribosyltransferase: EN18_14475.
Xanthosine 5'-phosphate <=> Xanthosine. Xanthosine 5'-phosphate + H2O <=> Xanthosine + Orthophosphate (R02719, EC 3.1.3.5). Catalysed by 5'-nucleotidase: EN18_01145; 5'/3'-nucleotidase: EN18_19625; 5'-nucleotidase / UDP-sugar diphosphatase: ushA.
Xanthosine <=> Xanthine. Xanthosine + Orthophosphate <=> Xanthine + alpha-D-Ribose 1-phosphate (R02297, EC 2.4.2.1). Catalysed by purine-nucleoside phosphorylase: deoD; purine/pyrimidine-nucleoside phosphorylase: EN18_03110.
dGTP <=> dGMP. dGTP + H2O <=> dGMP + Diphosphate (R01855, EC 3.6.1.-). Catalysed by XTP/dITP diphosphohydrolase: EN18_19315.
dGTP <=> Deoxyguanosine. dGTP + H2O <=> Deoxyguanosine + Triphosphate (R01856, EC 3.1.5.1). Catalysed by dGTPase: EN18_13000.
Deoxyguanosine <=> dGMP. dGMP + H2O <=> Deoxyguanosine + Orthophosphate (R01968, EC 3.1.3.5, 3.1.3.89). Catalysed by 5'-nucleotidase: EN18_01145; 5'/3'-nucleotidase: EN18_19625; 5'-deoxynucleotidase: EN18_12995; 5'-nucleotidase / UDP-sugar diphosphatase: ushA.
Deoxyguanosine <=> Guanine. Deoxyguanosine + Orthophosphate <=> Guanine + 2-Deoxy-D-ribose 1-phosphate (R01969, EC 2.4.2.1). Catalysed by purine-nucleoside phosphorylase: deoD.
GTP <=> dGTP. GTP + Formate <=> dGTP + CO2 + H2O (R11633, EC 1.1.98.6). Catalysed by ribonucleoside-triphosphate reductase (formate): EN18_00985.
Dihydrofolate <=> Folate. Dihydrofolate + NAD+ <=> Folate + NADH + H+ (R02235, EC 1.5.1.3). Catalysed by dihydrofolate reductase: EN18_19195; dihydrofolate reductase (trimethoprim resistance protein): EN18_05750, EN18_06645.
Folate <=> Tetrahydrofolate. Tetrahydrofolate + 2 NAD+ <=> Folate + 2 NADH + 2 H+ (R00937, EC 1.5.1.3). Catalysed by dihydrofolate reductase: EN18_19195; dihydrofolate reductase (trimethoprim resistance protein): EN18_05750, EN18_06645.
Tetrahydrofolate <=> 10-Formyltetrahydrofolate. 10-Formyltetrahydrofolate + H2O <=> Formate + Tetrahydrofolate (R00944, EC 3.5.1.10). Catalysed by formyltetrahydrofolate deformylase: EN18_13060.
Folinic acid <=> 5,10-Methenyltetrahydrofolate. ATP + Folinic acid + H+ <=> ADP + Orthophosphate + 5,10-Methenyltetrahydrofolate (R02301, EC 6.3.3.2). Catalysed by 5-formyltetrahydrofolate cyclo-ligase: EN18_15425.
Tetrahydrofolate <=> 10-Formyltetrahydrofolate. L-Methionyl-tRNA + 10-Formyltetrahydrofolate <=> Tetrahydrofolate + N-Formylmethionyl-tRNA (R03940, EC 2.1.2.9). Catalysed by methionyl-tRNA formyltransferase: fmt (EN18_17330).
Tetrahydrofolate <=> 5,10-Methenyltetrahydrofolate. 5'-Phosphoribosylglycinamide + 5,10-Methenyltetrahydrofolate + H2O <=> 5'-Phosphoribosyl-N-formylglycinamide + Tetrahydrofolate (R04326, EC 2.1.2.2). Catalysed by phosphoribosylglycinamide formyltransferase 1: purN.
Folate <=> Tetrahydrofolate. Tetrahydrofolate + 2 NADP+ <=> Folate + 2 NADPH + 2 H+ (R00940, EC 1.5.1.3). Catalysed by dihydrofolate reductase: EN18_19195; dihydrofolate reductase (trimethoprim resistance protein): EN18_05750, EN18_06645.
Dihydrofolate <=> Folate. Dihydrofolate + NADP+ <=> Folate + NADPH + H+ (R02236, EC 1.5.1.3). Catalysed by dihydrofolate reductase: EN18_19195; dihydrofolate reductase (trimethoprim resistance protein): EN18_05750, EN18_06645.
Thiosulfate <=> Sulfite. Thiosulfate + Cyanide ion <=> Sulfite + Thiocyanate (R01931, EC 2.8.1.1). Catalysed by thiosulfate/3-mercaptopyruvate sulfurtransferase: EN18_01495; thiosulfate sulfurtransferase: EN18_17035; thiosulfate sulfurtransferase: EN18_04225.
P1,P4-Bis(5'-adenosyl)tetraphosphate <=> ADP. P1,P4-Bis(5'-adenosyl)tetraphosphate + H2O <=> 2 ADP (R00125, EC 3.6.1.41). Catalysed by bis(5'-nucleosyl)-tetraphosphatase (symmetrical): EN18_19200.
AMP <=> Adenine. AMP + H2O <=> Adenine + D-Ribose 5-phosphate (R00182, EC 3.2.2.4). Catalysed by pyrimidine/purine-5'-nucleotide nucleosidase: EN18_07840.
Adenosine <=> Adenine. Adenosine + Orthophosphate <=> Adenine + alpha-D-Ribose 1-phosphate (R01561, EC 2.4.2.1). Catalysed by purine-nucleoside phosphorylase: deoD; purine-nucleoside/S-methyl-5'-thioadenosine phosphorylase / adenosine deaminase: EN18_06945; purine/pyrimidine-nucleoside phosphorylase: EN18_03110.
AMP <=> Adenine. AMP + Diphosphate <=> Adenine + 5-Phospho-alpha-D-ribose 1-diphosphate (R00190, EC 2.4.2.7). Catalysed by adenine phosphoribosyltransferase: EN18_08600.
ATP <=> AMP. ATP + H2O <=> AMP + Diphosphate (R00087, EC 3.6.1.9). Catalysed by nucleoside triphosphate diphosphatase: EN18_15290.
ATP <=> 3',5'-Cyclic AMP. ATP <=> 3',5'-Cyclic AMP + Diphosphate (R00089, EC 4.6.1.1). Catalysed by adenylate cyclase, class 1: cyaA.
3',5'-Cyclic AMP <=> AMP. 3',5'-Cyclic AMP + H2O <=> AMP (R00191, EC 3.1.4.53). Catalysed by 3',5'-cyclic-AMP phosphodiesterase: EN18_15205.
dATP <=> dADP. dATP + Pyruvate <=> dADP + Phosphoenolpyruvate (R01138, EC 2.7.1.40). Catalysed by pyruvate kinase: EN18_01895, EN18_13135, EN18_19465.
dADP <=> dAMP. ATP + dAMP <=> ADP + dADP (R01547, EC 2.7.4.3). Catalysed by adenylate kinase: EN18_08265.
dAMP <=> Deoxyadenosine. dAMP + H2O <=> Deoxyadenosine + Orthophosphate (R02088, EC 3.1.3.5, 3.1.3.89). Catalysed by 5'-nucleotidase: EN18_01145; 5'/3'-nucleotidase: EN18_19625; 5'-deoxynucleotidase: EN18_12995; 5'-nucleotidase / UDP-sugar diphosphatase: ushA.
Deoxyadenosine <=> Deoxyinosine. Deoxyadenosine + H2O <=> Deoxyinosine + Ammonia (R02556, EC 3.5.4.4). Catalysed by adenosine deaminase: EN18_16755.
Deoxyadenosine <=> Adenine. Deoxyadenosine + Orthophosphate <=> Adenine + 2-Deoxy-D-ribose 1-phosphate (R02557, EC 2.4.2.1). Catalysed by purine-nucleoside phosphorylase: deoD.
ATP <=> dATP. ATP + Formate <=> dATP + CO2 + H2O (R11634, EC 1.1.98.6). Catalysed by ribonucleoside-triphosphate reductase (formate): EN18_00985.
L-Methionine <=> L-Methionine S-oxide. L-Methionine + Thioredoxin disulfide + H2O <=> L-Methionine S-oxide + Thioredoxin (R02025, EC 1.8.4.14). Catalysed by L-methionine (R)-S-oxide reductase: EN18_10690.
Cob(I)yrinate a,c diamide <=> Adenosyl cobyrinate a,c diamide. Cob(I)yrinate a,c diamide + ATP <=> Adenosyl cobyrinate a,c diamide + Triphosphate (R05220, EC 2.5.1.17). Catalysed by cob(I)alamin adenosyltransferase: EN18_08525.
1-(5'-Phosphoribosyl)-5-amino-4-imidazolecarboxamide <=> 5-Amino-4-imidazolecarboxyamide. 1-(5'-Phosphoribosyl)-5-amino-4-imidazolecarboxamide + Diphosphate <=> 5-Amino-4-imidazolecarboxyamide + 5-Phospho-alpha-D-ribose 1-diphosphate (R04378, EC 2.4.2.7). Catalysed by adenine phosphoribosyltransferase: EN18_08600.
IMP <=> Inosine. ATP + Inosine <=> ADP + IMP (R01131, EC 2.7.1.73). Catalysed by inosine kinase: EN18_02345, EN18_08965.
Hypoxanthine <=> Deoxyinosine. Deoxyinosine + Orthophosphate <=> Hypoxanthine + 2-Deoxy-D-ribose 1-phosphate (R02748, EC 2.4.2.1). Catalysed by purine-nucleoside phosphorylase: deoD.
IMP <=> Hypoxanthine. IMP + Diphosphate <=> Hypoxanthine + 5-Phospho-alpha-D-ribose 1-diphosphate (R01132, EC 2.4.2.8). Catalysed by hypoxanthine phosphoribosyltransferase: EN18_19910.
IMP <=> GMP. IMP + Ammonia + NADP+ <=> GMP + NADPH + H+ (R01134, EC 1.7.1.7). Catalysed by GMP reductase: EN18_04670.
Dimethylallyl diphosphate <=> tRNA containing 6-isopentenyladenosine. Dimethylallyl diphosphate + tRNA adenine <=> Diphosphate + tRNA containing 6-isopentenyladenosine (R01122, EC 2.5.1.75). Catalysed by tRNA dimethylallyltransferase: EN18_18665.
3-Methyl-2-oxobutanoic acid <=> L-Valine. L-Valine + Pyruvate <=> 3-Methyl-2-oxobutanoic acid + L-Alanine (R01215, EC 2.6.1.66). Catalysed by valine--pyruvate aminotransferase: avtA (EN18_17460); alanine-synthesizing transaminase: EN18_12990.
2-Oxobutanoate <=> Propanoyl-CoA. 2-Oxobutanoate + CoA <=> Propanoyl-CoA + Formate (R06987, EC 2.3.1.54). Catalysed by formate C-acetyltransferase: EN18_12460.
D-Fructose <=> D-Fructose 6-phosphate. ATP + D-Fructose <=> ADP + D-Fructose 6-phosphate (R00760, EC 2.7.1.4). Catalysed by fructokinase: EN18_01670, EN18_18225.
D-Fructose 1-phosphate <=> Glycerone phosphate. D-Fructose 1-phosphate <=> Glycerone phosphate + D-Glyceraldehyde (R02568, EC 4.1.2.13). Catalysed by fructose-bisphosphate aldolase, class II: EN18_19435.
D-Fructose 1-phosphate <=> D-Fructose 1,6-bisphosphate. ATP + D-Fructose 1-phosphate <=> ADP + D-Fructose 1,6-bisphosphate (R13203, EC 2.7.1.56). Catalysed by 1-phosphofructokinase: fruK (EN18_01010).
D-Fructose <=> D-Fructose 1-phosphate. Protein N(pi)-phospho-L-histidine + D-Fructose <=> Protein histidine + D-Fructose 1-phosphate (R03232, EC 2.7.1.202). Catalysed by fructose PTS system EIIA component: EN18_12240; fructose PTS system EIIB component: EN18_12255; fructose PTS system EIIBC or EIIC component: EN18_01005.
alpha-D-Glucose <=> beta-D-Glucose (R01602, EC 5.1.3.3). Catalysed by aldose 1-epimerase: galM.
alpha-D-Glucose 6-phosphate <=> alpha-D-Glucose. Protein N(pi)-phospho-L-histidine + D-Glucose <=> Protein histidine + alpha-D-Glucose 6-phosphate (R02738, EC 2.7.1.199). Catalysed by sugar PTS system EIIA component: EN18_08160; glucose PTS system EIICB or EIICBA component: EN18_13165.
CTP <=> CMP. CTP + H2O <=> CMP + Diphosphate (R00515, EC 3.6.1.9, 3.6.1.-). Catalysed by nucleoside triphosphate diphosphatase: EN18_15290; nucleoside triphosphate pyrophosphatase: EN18_19085.
CMP <=> Cytosine. CMP + H2O <=> Cytosine + D-Ribose 5-phosphate (R00510, EC 3.2.2.10). Catalysed by pyrimidine/purine-5'-nucleotide nucleosidase: EN18_07840.
CMP <=> Cytidine. CMP + H2O <=> Cytidine + Orthophosphate (R00511, EC 3.1.3.5, 3.1.3.-). Catalysed by 5'-nucleotidase: EN18_01145; 5'/3'-nucleotidase: EN18_19625; pyrimidine 5'-nucleotidase: EN18_01445; 5'-nucleotidase / UDP-sugar diphosphatase: ushA.
Cytidine <=> Uridine. Cytidine + H2O <=> Uridine + Ammonia (R01878, EC 3.5.4.5). Catalysed by cytidine deaminase: EN18_09455.
Cytidine <=> Cytosine. Cytidine + Orthophosphate <=> Cytosine + alpha-D-Ribose 1-phosphate (R02296, EC 2.4.2.2). Catalysed by purine/pyrimidine-nucleoside phosphorylase: EN18_03110.
CMP <=> Cytidine. ATP + Cytidine <=> ADP + CMP (R00513, EC 2.7.1.48). Catalysed by uridine kinase: EN18_08515.
CMP <=> Cytidine. UTP + Cytidine <=> UDP + CMP (R00516). Catalysed by uridine kinase: EN18_08515.
CMP <=> Cytidine. GTP + Cytidine <=> GDP + CMP (R00517, EC 2.7.1.48). Catalysed by uridine kinase: EN18_08515.
CMP <=> Cytidine. dATP + Cytidine <=> dADP + CMP (R01548). Catalysed by uridine kinase: EN18_08515.
CMP <=> Cytidine. dGTP + Cytidine <=> dGDP + CMP (R02091). Catalysed by uridine kinase: EN18_08515.
CMP <=> Cytidine. dCTP + Cytidine <=> dCDP + CMP (R02371). Catalysed by uridine kinase: EN18_08515.
CMP <=> Cytidine. dUTP + Cytidine <=> dUDP + CMP (R02372). Catalysed by uridine kinase: EN18_08515.
CDP <=> CMP. ATP + CMP <=> ADP + CDP (R00512, EC 2.7.4.25). Catalysed by CMP/dCMP kinase: EN18_12700.
dUDP <=> dUMP. ATP + dUMP <=> ADP + dUDP (R02098, EC 2.7.4.9). Catalysed by dTMP kinase: EN18_13180.
dUMP <=> dCMP. dCMP + H2O <=> dUMP + Ammonia (R01663, EC 3.5.4.12). Catalysed by dCMP deaminase: EN18_02520.
dUTP <=> UTP. UTP + Formate <=> dUTP + CO2 + H2O (R11635, EC 1.1.98.6). Catalysed by ribonucleoside-triphosphate reductase (formate): EN18_00985.
CTP <=> dCTP. CTP + Formate <=> dCTP + CO2 + H2O (R11636, EC 1.1.98.6). Catalysed by ribonucleoside-triphosphate reductase (formate): EN18_00985.
Glutaconyl-1-CoA <=> Crotonoyl-CoA. Glutaconyl-1-CoA <=> Crotonoyl-CoA + CO2 (R03028, EC 1.3.8.6, 7.2.4.5). Catalysed by carboxybiotin decarboxylase: EN18_07340, EN18_19760.
L-Serine <=> D-Serine (R00589, EC 5.1.1.10). Catalysed by amino-acid racemase: EN18_09845.
D-Serine <=> Pyruvate. D-Serine <=> Pyruvate + Ammonia (R00221, EC 4.3.1.18). Catalysed by D-serine dehydratase: EN18_02670.
L-Serine <=> Dehydroalanine. L-Serine <=> Dehydroalanine + H2O (R00590, EC 4.3.1.17). Catalysed by L-serine dehydratase: EN18_01710, EN18_09785.
L-Serine <=> 5,10-Methylenetetrahydromethanopterin. L-Serine + 5,6,7,8-Tetrahydromethanopterin <=> 5,10-Methylenetetrahydromethanopterin + Glycine + H2O (R09099, EC 2.1.2.1). Catalysed by glycine hydroxymethyltransferase: glyA.
Chitin <=> N-Acetyl-D-glucosamine. Chitin + H2O <=> N-Acetyl-D-glucosamine + Chitin (R01206, EC 3.2.1.14). Catalysed by chitinase: EN18_03905, EN18_12870.
Chitin <=> Chitobiose. Chitin + H2O <=> Chitobiose + Chitin (R02334, EC 3.2.1.14). Catalysed by chitinase: EN18_03905, EN18_12870.
Chitobiose <=> N-Acetyl-D-glucosamine. Chitobiose + H2O <=> 2 N-Acetyl-D-glucosamine (R00022, EC 3.2.1.52). Catalysed by beta-N-acetylhexosaminidase: EN18_06865; hexosaminidase: EN18_06015, EN18_14195.
Chitobiose <=> N-Acetyl-alpha-D-glucosamine 1-phosphate. Chitobiose + Orthophosphate <=> N-Acetyl-D-glucosamine + N-Acetyl-alpha-D-glucosamine 1-phosphate (R09942, EC 2.4.1.280). Catalysed by N,N'-diacetylchitobiose phosphorylase: EN18_06010.
Uroporphyrinogen I <=> Coproporphyrinogen I. Uroporphyrinogen I <=> Coproporphyrinogen I + 4 CO2 (R04972, EC 4.1.1.37). Catalysed by uroporphyrinogen decarboxylase: hemE.
Hydroxyproline <=> L-1-Pyrroline-3-hydroxy-5-carboxylate. Hydroxyproline + NAD+ <=> L-1-Pyrroline-3-hydroxy-5-carboxylate + NADH + H+ (R03291, EC 1.5.1.2). Catalysed by pyrroline-5-carboxylate reductase: EN18_19335.
Hydroxyproline <=> L-1-Pyrroline-3-hydroxy-5-carboxylate. Hydroxyproline + NADP+ <=> L-1-Pyrroline-3-hydroxy-5-carboxylate + NADPH + H+ (R03293, EC 1.5.1.2). Catalysed by pyrroline-5-carboxylate reductase: EN18_19335.
alpha-D-Ribose 1-phosphate <=> D-Ribose 5-phosphate (R01057, EC 5.4.2.2, 5.4.2.7). Catalysed by phosphoglucomutase: EN18_13570; phosphopentomutase: EN18_14800.
UMP <=> UTP. UTP + H2O <=> UMP + Diphosphate (R00662, EC 3.6.1.9, 3.6.1.-). Catalysed by nucleoside triphosphate diphosphatase: EN18_15290; nucleoside triphosphate pyrophosphatase: EN18_19085; UTP pyrophosphatase: EN18_11270.
UMP <=> Uridine. UMP + H2O <=> Uridine + Orthophosphate (R00963, EC 3.1.3.5, 3.1.3.-). Catalysed by 5'-nucleotidase: EN18_01145; 5'/3'-nucleotidase: EN18_19625; pyrimidine 5'-nucleotidase: EN18_01445; 5'-nucleotidase / UDP-sugar diphosphatase: ushA.
UMP <=> Uracil. UMP + Diphosphate <=> Uracil + 5-Phospho-alpha-D-ribose 1-diphosphate (R00966, EC 2.4.2.9). Catalysed by uracil phosphoribosyltransferase: upp (EN18_14230).
UMP <=> Uridine. UTP + Uridine <=> UDP + UMP (R00967). Catalysed by uridine kinase: EN18_08515.
UMP <=> Uridine. GTP + Uridine <=> GDP + UMP (R00968, EC 2.7.1.48). Catalysed by uridine kinase: EN18_08515.
UMP <=> Uridine. ITP + Uridine <=> IDP + UMP (R00970). Catalysed by uridine kinase: EN18_08515.
UMP <=> Uridine. dGTP + Uridine <=> dGDP + UMP (R01880). Catalysed by uridine kinase: EN18_08515.
UMP <=> Uridine. dTTP + Uridine <=> dTDP + UMP (R02097). Catalysed by uridine kinase: EN18_08515.
UMP <=> Uridine. dCTP + Uridine <=> dCDP + UMP (R02327). Catalysed by uridine kinase: EN18_08515.
UMP <=> Uridine. dUTP + Uridine <=> dUDP + UMP (R02332). Catalysed by uridine kinase: EN18_08515.
UMP <=> Uracil. UMP + H2O <=> Uracil + D-Ribose 5-phosphate (R12955, EC 3.2.2.10). Catalysed by pyrimidine/purine-5'-nucleotide nucleosidase: EN18_07840.
Riboflavin <=> FMN. FMN + H2O <=> Riboflavin + Orthophosphate (R00548, EC 3.1.3.102). Catalysed by FMN hydrolase / 5-amino-6-(5-phospho-D-ribitylamino)uracil phosphatase: EN18_16920.
Thiamin diphosphate <=> Thiamin monophosphate. Thiamin diphosphate + H2O <=> Thiamin monophosphate + Orthophosphate (R00615, EC 3.6.1.-). Catalysed by ribosome biogenesis GTPase / thiamine phosphate phosphatase: EN18_18590.
Thiamin diphosphate <=> Thiamin triphosphate. Thiamin diphosphate + ADP <=> Thiamin triphosphate + AMP (R11319, EC 2.7.4.3). Catalysed by adenylate kinase: EN18_08265.
Inositol 1-phosphate <=> myo-Inositol. Inositol 1-phosphate + H2O <=> myo-Inositol + Orthophosphate (R01185, EC 3.1.3.25). Catalysed by myo-inositol-1(or 4)-monophosphatase: EN18_07110.
Menaquinone <=> Menaquinol. Menaquinone + H+ + NADH <=> Menaquinol + NAD+ (R02964, EC 1.6.5.2). Catalysed by NAD(P)H dehydrogenase (quinone): EN18_13885.
2-Polyprenyl-6-methoxyphenol <=> 2-Polyprenyl-6-methoxy-1,4-benzoquinone. 2-Polyprenyl-6-methoxyphenol + Oxygen <=> 2-Polyprenyl-6-methoxy-1,4-benzoquinone + H2O (R08773, EC 1.14.13.-). Catalysed by 2-octaprenyl-6-methoxyphenol hydroxylase: EN18_15410.
2-Polyprenyl-6-methoxy-1,4-benzoquinone <=> 2-Polyprenyl-3-methyl-6-methoxy-1,4-benzoquinone. 2-Polyprenyl-6-methoxy-1,4-benzoquinone + S-Adenosyl-L-methionine <=> 2-Polyprenyl-3-methyl-6-methoxy-1,4-benzoquinone + S-Adenosyl-L-homocysteine (R08774). Catalysed by demethylmenaquinone methyltransferase / 2-methoxy-6-polyprenyl-1,4-benzoquinol methylase: ubiE.
2-Polyprenyl-3-methyl-6-methoxy-1,4-benzoquinone <=> 2-Polyprenyl-3-methyl-5-hydroxy-6-methoxy-1,4-benzoquinone. 2-Polyprenyl-3-methyl-6-methoxy-1,4-benzoquinone + Reduced acceptor + Oxygen <=> 2-Polyprenyl-3-methyl-5-hydroxy-6-methoxy-1,4-benzoquinone + Acceptor + H2O (R08775, EC 1.14.13.-). Catalysed by 3-demethoxyubiquinol 3-hydroxylase: ubiF.
Links Ubiquinol and Ubiquinone. 2 Ubiquinol + Oxygen + 4 H+ <=> 2 Ubiquinone + 2 H2O + 4 H+ (R11325, EC 7.1.1.7). Catalysed by cytochrome bd ubiquinol oxidase subunit I: EN18_02655, EN18_11035, EN18_12350; cytochrome bd ubiquinol oxidase subunit II: EN18_02660, EN18_11030, EN18_12345.
L-Aspartate 4-semialdehyde <=> Carboxynorspermidine. 1,3-Diaminopropane + L-Aspartate 4-semialdehyde + NADPH + H+ <=> Carboxynorspermidine + H2O + NADP+ (R09080, EC 1.5.1.43). Catalysed by carboxynorspermidine synthase: EN18_11315.
Carboxynorspermidine <=> Norspermidine. Carboxynorspermidine <=> Norspermidine + CO2 (R09082, EC 4.1.1.96). Catalysed by carboxynorspermidine decarboxylase: EN18_11310.
meso-2,6-Diaminoheptanedioate <=> UDP-N-acetylmuramoyl-L-alanyl-gamma-D-glutamyl-meso-2,6-diaminopimelate. ATP + UDP-N-acetylmuramoyl-L-alanyl-D-glutamate + meso-2,6-Diaminoheptanedioate <=> ADP + Orthophosphate + UDP-N-acetylmuramoyl-L-alanyl-gamma-D-glutamyl-meso-2,6-diaminopimelate (R02788, EC 6.3.2.13). Catalysed by UDP-N-acetylmuramoyl-L-alanyl-D-glutamate--2,6-diaminopimelate ligase: murE (EN18_15075).
UDP-N-acetylmuramoyl-L-alanyl-gamma-D-glutamyl-meso-2,6-diaminopimelate <=> UDP-N-acetylmuramoyl-L-alanyl-D-glutamyl-6-carboxy-L-lysyl-D-alanyl-D-alanine. ATP + UDP-N-acetylmuramoyl-L-alanyl-gamma-D-glutamyl-meso-2,6-diaminopimelate + D-Alanyl-D-alanine <=> ADP + Orthophosphate + UDP-N-acetylmuramoyl-L-alanyl-D-glutamyl-6-carboxy-L-lysyl-D-alanyl-D-alanine (R04617, EC 6.3.2.10). Catalysed by UDP-N-acetylmuramoyl-tripeptide--D-alanyl-D-alanine ligase: murF (EN18_15070).
UDP-N-acetylmuramoyl-L-alanyl-D-glutamyl-6-carboxy-L-lysyl-D-alanyl-D-alanine <=> Undecaprenyl-diphospho-N-acetylmuramoyl-L-alanyl-D-glutamyl-meso-2,6-diaminopimeloyl-D-alanyl-D-alanine. UDP-N-acetylmuramoyl-L-alanyl-D-glutamyl-6-carboxy-L-lysyl-D-alanyl-D-alanine + di-trans,poly-cis-Undecaprenyl phosphate <=> UMP + Undecaprenyl-diphospho-N-acetylmuramoyl-L-alanyl-D-glutamyl-meso-2,6-diaminopimeloyl-D-alanyl-D-alanine (R05630, EC 2.7.8.13). Catalysed by phospho-N-acetylmuramoyl-pentapeptide-transferase: mraY (EN18_15065).
Undecaprenyl-diphospho-N-acetylmuramoyl-L-alanyl-D-glutamyl-meso-2,6-diaminopimeloyl-D-alanyl-D-alanine <=> Undecaprenyl-diphospho-N-acetylmuramoyl-(N-acetylglucosamine)-L-alanyl-D-glutamyl-meso-2,6-diaminopimeloyl-D-alanyl-D-alanine. Undecaprenyl-diphospho-N-acetylmuramoyl-L-alanyl-D-glutamyl-meso-2,6-diaminopimeloyl-D-alanyl-D-alanine + UDP-N-acetyl-alpha-D-glucosamine <=> Undecaprenyl-diphospho-N-acetylmuramoyl-(N-acetylglucosamine)-L-alanyl-D-glutamyl-meso-2,6-diaminopimeloyl-D-alanyl-D-alanine + UDP (R05032, EC 2.4.1.227). Catalysed by UDP-N-acetylglucosamine--N-acetylmuramyl-(pentapeptide) pyrophosphoryl-undecaprenol N-acetylglucosamine transferase: murG (EN18_15050).
UDP-glucose <=> D-Glucose 1-phosphate. UDP-glucose + H2O <=> UMP + D-Glucose 1-phosphate (R00287, EC 3.6.1.9). Catalysed by nucleoside triphosphate diphosphatase: EN18_15290.
Sucrose <=> D-Glucose + D-Fructose. Sucrose + H2O <=> D-Fructose + D-Glucose (R00801, EC 3.2.1.26). Catalysed by beta-fructofuranosidase: EN18_01665.
alpha,alpha'-Trehalose 6-phosphate <=> D-Glucose. H2O + alpha,alpha'-Trehalose 6-phosphate <=> D-Glucose + D-Glucose 6-phosphate (R00837, EC 3.2.1.93). Catalysed by trehalose-6-phosphate hydrolase: EN18_07900.
O-Succinyl-L-homoserine <=> 2-Oxobutanoate. O-Succinyl-L-homoserine + H2O <=> 2-Oxobutanoate + Succinate + Ammonia (R00999, EC 2.5.1.48). Catalysed by cystathionine gamma-synthase: EN18_16415.
O-Succinyl-L-homoserine <=> L-Homocysteine. O-Succinyl-L-homoserine + Hydrogen sulfide <=> L-Homocysteine + Succinate (R01288, EC 2.5.1.48). Catalysed by cystathionine gamma-synthase: EN18_16415.
3-Hydroxyanthranilate <=> Cinnavalininate. 2 3-Hydroxyanthranilate + 4 Oxygen <=> Cinnavalininate + 2 Superoxide + 2 Hydrogen peroxide + 2 H+ (R02670, EC 1.11.1.21, 1.11.1.6). Catalysed by catalase: EN18_11105; catalase-peroxidase: EN18_10990.
Nicotinate D-ribonucleotide <=> Nicotinate. Nicotinate D-ribonucleotide + Diphosphate + ADP + Orthophosphate <=> Nicotinate + 5-Phospho-alpha-D-ribose 1-diphosphate + ATP + H2O + H+ (R01724, EC 6.3.4.21). Catalysed by nicotinate phosphoribosyltransferase: EN18_04215.
Nicotinate <=> Nicotinamide. Nicotinamide + H2O <=> Nicotinate + Ammonia (R01268, EC 3.5.1.19). Catalysed by nicotinamidase/pyrazinamidase: EN18_01915.
Nicotinate D-ribonucleotide <=> Deamino-NAD+. Deamino-NAD+ + H2O <=> AMP + Nicotinate D-ribonucleotide (R03004, EC 3.6.1.22, 3.6.1.9). Catalysed by NAD+ diphosphatase: EN18_18545; nucleoside triphosphate diphosphatase: EN18_15290.
Nicotinate D-ribonucleotide <=> Nicotinate D-ribonucleoside. Nicotinate D-ribonucleotide + H2O <=> Nicotinate D-ribonucleoside + Orthophosphate (R03346, EC 3.1.3.5). Catalysed by 5'-nucleotidase: EN18_01145; 5'/3'-nucleotidase: EN18_19625; 5'-nucleotidase / UDP-sugar diphosphatase: ushA.
Nicotinate D-ribonucleoside <=> Nicotinate. Nicotinate D-ribonucleoside + Orthophosphate <=> Nicotinate + alpha-D-Ribose 1-phosphate + H+ (R02295, EC 2.4.2.1). Catalysed by purine-nucleoside phosphorylase: deoD.
NAD+ <=> NADP+. ATP + NAD+ <=> ADP + NADP+ (R00104, EC 2.7.1.23). Catalysed by NAD+ kinase: ppnK (EN18_07635).
NAD+ <=> NADP+. NADPH + NAD+ <=> NADP+ + NADH (R00112, EC 1.6.1.1). Catalysed by NAD(P) transhydrogenase: EN18_16820.
NAD+ <=> Nicotinamide. NAD+ + Histone N6-acetyl-L-lysine + H2O <=> Nicotinamide + Histone-L-lysine + O-Acetyl-ADP-ribose + H+ (R10633, EC 2.3.1.286). Catalysed by NAD-dependent protein deacetylase/lipoamidase: EN18_10740.
NAD+ <=> Nicotinamide. NAD+ + Protein N6-acetyl-L-lysine + H2O <=> Nicotinamide + Protein lysine + O-Acetyl-ADP-ribose + H+ (R10634, EC 2.3.1.286). Catalysed by NAD-dependent protein deacetylase/lipoamidase: EN18_10740.
NAD+ <=> NADP+. NADPH + NAD+ + H+ <=> NADP+ + NADH + H+ (R13176, EC 7.1.1.1). Catalysed by proton-translocating NAD(P)+ transhydrogenase subunit alpha: pntA (EN18_01230); proton-translocating NAD(P)+ transhydrogenase subunit beta: pntB (EN18_01235).
dGDP <=> dGTP. dGTP + Pyruvate <=> dGDP + Phosphoenolpyruvate (R01858, EC 2.7.1.40). Catalysed by pyruvate kinase: EN18_01895, EN18_13135, EN18_19465.
dGDP <=> dGMP. ATP + dGMP <=> ADP + dGDP (R02090, EC 2.7.4.8). Catalysed by guanylate kinase: EN18_16540.
dCDP <=> dCMP. ATP + dCMP <=> ADP + dCDP (R01665, EC 2.7.4.25). Catalysed by CMP/dCMP kinase: EN18_12700.
L-Alanine <=> Pyruvate. L-Alanine + NAD+ + H2O <=> Pyruvate + Ammonia + NADH + H+ (R00396, EC 1.4.1.1). Catalysed by alanine dehydrogenase: EN18_12645.
L-Alanine <=> D-Alanine (R00401, EC 5.1.1.1). Catalysed by alanine racemase: alr (EN18_18790).
Formate <=> CO2. Formate + NAD+ <=> H+ + CO2 + NADH (R00519, EC 1.17.1.9). Catalysed by formate dehydrogenase major subunit: EN18_10760; formate dehydrogenase iron-sulfur subunit: EN18_10755; formate dehydrogenase subunit gamma: EN18_10750.
L-Citrulline <=> L-Arginine. L-Arginine + H2O <=> L-Citrulline + Ammonia (R00552, EC 3.5.3.6). Catalysed by arginine deiminase: EN18_19110.
L-Arginine <=> D-Arginine (R00567, EC 5.1.1.10). Catalysed by amino-acid racemase: EN18_09845.
Indole <=> L-Tryptophan. L-Tryptophan + H2O <=> Indole + Pyruvate + Ammonia (R00673, EC 4.1.99.1). Catalysed by tryptophanase: tnaA (EN18_04510).
Indole <=> L-Tryptophan. L-Serine + Indole <=> L-Tryptophan + H2O (R00674, EC 4.2.1.20). Catalysed by tryptophan synthase alpha chain: EN18_09160; tryptophan synthase beta chain: EN18_09165.
Pyridoxal phosphate <=> Pyridoxamine phosphate. Pyridoxamine phosphate + H2O + Oxygen <=> Pyridoxal phosphate + Ammonia + Hydrogen peroxide (R00277, EC 1.4.3.5). Catalysed by pyridoxamine 5'-phosphate oxidase: EN18_03615.
D-Gluconic acid <=> 6-Phospho-D-gluconate. ATP + D-Gluconic acid <=> ADP + 6-Phospho-D-gluconate (R01737, EC 2.7.1.12). Catalysed by gluconokinase: idnK (EN18_18310).
O-Phospho-L-serine <=> L-Cysteine. O-Phospho-L-serine + Hydrogen sulfide <=> L-Cysteine + Orthophosphate (R07274, EC 2.5.1.47). Catalysed by cysteine synthase: EN18_08175.
Thymine <=> Thymidine. Thymidine + Orthophosphate <=> Thymine + 2-Deoxy-D-ribose 1-phosphate (R01570, EC 2.4.2.2, 2.4.2.4). Catalysed by thymidine phosphorylase: EN18_14805; purine/pyrimidine-nucleoside phosphorylase: EN18_03110.
Thymidine <=> dTMP. ATP + Thymidine <=> ADP + dTMP (R01567, EC 2.7.1.21). Catalysed by thymidine kinase: EN18_09150.
dTTP <=> dTMP. dTTP + H2O <=> dTMP + Diphosphate (R11323, EC 3.6.1.9, 3.6.1.-). Catalysed by nucleoside triphosphate diphosphatase: EN18_15290; nucleoside triphosphate pyrophosphatase: EN18_19085.
dTMP <=> Thymine. dTMP + H2O <=> Thymine + 2-Deoxy-D-ribose 1-phosphate (R12956, EC 3.2.2.10). Catalysed by pyrimidine/purine-5'-nucleotide nucleosidase: EN18_07840.
Thymidine <=> dTMP. dTMP + H2O <=> Thymidine + Orthophosphate (R01569, EC 3.1.3.5, 3.1.3.89, 3.1.3.-). Catalysed by 5'-nucleotidase: EN18_01145; 5'/3'-nucleotidase: EN18_19625; 5'-deoxynucleotidase: EN18_12995; pyrimidine 5'-nucleotidase: EN18_01445; 5'-nucleotidase / UDP-sugar diphosphatase: ushA.
7,8-Diaminononanoate <=> 8-Amino-7-(carboxyamino)nonanoate. 7,8-Diaminononanoate + CO2 <=> 8-Amino-7-(carboxyamino)nonanoate (R12933, EC 6.3.3.3). Catalysed by dethiobiotin synthetase: bioD.
3-Hydroxypimeloyl-CoA <=> 3-Oxopimeloyl-CoA. 3-Hydroxypimeloyl-CoA + NAD+ <=> 3-Oxopimeloyl-CoA + NADH + H+ (R05305, EC 1.1.1.35). Catalysed by 3-hydroxyacyl-CoA dehydrogenase / enoyl-CoA hydratase / 3-hydroxybutyryl-CoA epimerase: fadJ; 3-hydroxyacyl-CoA dehydrogenase / enoyl-CoA hydratase / 3-hydroxybutyryl-CoA epimerase / enoyl-CoA isomerase: fadB.
3-Oxopimeloyl-CoA <=> Glutaryl-CoA. 3-Oxopimeloyl-CoA + CoA <=> Glutaryl-CoA + Acetyl-CoA (R05586, EC 2.3.1.16). Catalysed by acetyl-CoA acyltransferase: EN18_08565, fadA.
